Carotenoid biosynthesis in Klebsiella michiganensis
Subsystem of 1134687.230 (emmamglass/ProbioticsAndWomensHealth), a genome-scale metabolic model of Klebsiella michiganensis. It holds 5 reactions and 1 gene.
The model file names no subsystems; reactions are grouped by the subsystem or pathway that their identifiers have in BiGG, VMH, KEGG or MetaCyc, so a group may be only a fragment of its pathway.
The model names genes by KEGG entries, such as msc:BN69_3625. These are probably homologs, not this organism's own genes.

1. S-Adenosyl-L-Methionine:Demethylspheroidene O-Methyltransferase, EC 2.1.1.-, 2.1.1.210
   3,4-Dehydrorhodopin + S-Adenosyl-L-methionine <=> Anhydrorhodovibrin + S-Adenosyl-homocysteine + H+  (cytosol)
   Genes: msc:BN69_3625

2. S-Adenosyl-L-Methionine:Demethylspheroidene O-Methyltransferase, EC 2.1.1.-, 2.1.1.210
   Hydroxyspirilloxanthin + S-Adenosyl-L-methionine <=> Spirilloxanthin + S-Adenosyl-homocysteine + H+  (cytosol)
   Genes: msc:BN69_3625

3. S-Adenosyl-L-Methionine:Demethylspheroidene O-Methyltransferase, EC 2.1.1.210
   Rhodopin + S-Adenosyl-L-methionine <=> 3,4-Dihydroanhydrorhodovibrin + S-Adenosyl-homocysteine + H+  (cytosol)
   Genes: msc:BN69_3625

4. S-Adenosyl-L-Methionine:Demethylspheroidene O-Methyltransferase, EC 2.1.1.210
   3',4'-Dihydrorhodovibrin + S-Adenosyl-L-methionine <=> 3,4,3',4'-Tetrahydrospirilloxanthin + S-Adenosyl-homocysteine + H+  (cytosol)
   Genes: msc:BN69_3625

5. S-Adenosyl-L-Methionine:Demethylspheroidene O-Methyltransferase, EC 2.1.1.210
   Demethylspheroidene + S-Adenosyl-L-methionine <=> Spheroidene + S-Adenosyl-homocysteine + H+  (cytosol)
   Genes: msc:BN69_3625